SRR9275233.asm1 (Gibbons-Lab/2021_microbiome_course_data): Glycine, serine and threonine metabolism
Organism: an organism or community that the file does not name
7 reactions and 9 genes.
The model file names no subsystems; reactions are grouped by the subsystem or pathway that their identifiers have in BiGG, VMH, KEGG or MetaCyc, so a group may be only a fragment of its pathway.

- Choline + NADP+ => Betaine aldehyde + H+ + NADPH in the cytosol. CHOLD3, encoded by k141_18_13.
- Betaine aldehyde + H2O + NAD+ => Glycine betaine + 2 H+ + NADH in the cytosol. Betaine-aldehyde dehydrogenase (EC 1.2.1.8), no gene assigned. Rhea 15305, 15306; KEGG R02565; MetaNetX MNXR96237.
- Glycine + H+ + Lipoylprotein S2X => S Aminomethyldihydrolipoylprotein CH6NS2X + CO2 in the cytosol. Glycine-cleavage complex (EC 1.4.4.2), encoded by k141_183_96 or (k141_107_42 and k141_183_96) or (k141_183_96 and k141_232_21 and k141_235_18). KEGG R03425; MetaNetX MNXR100067.
- 2-Oxobutanoate + CoA + NAD+ => CO2 + NADH + Propanoyl-CoA in the cytosol. 2-Oxobutanoate dehydrogenase, cytosolic, encoded by (k141_149_46 and k141_252_3) or (k141_235_18 and k141_252_3). Rhea 33223, 33224; MetaNetX MNXR102133.
- L-Serine => 2-aminoprop-2-enoate + H2O + H+ in the cytosol. SERDA, encoded by k141_73_36.
- 2-aminoprop-2-enoate + H2O + H+ => Ammonium + Pyruvate in the cytosol. APDH, no gene assigned.
- L-Serine <=> D-Serine in the cytosol. Serine racemase (EC 5.1.1.10, 5.1.1.18), encoded by k141_147_10. Rhea 10980, 10981; KEGG R00589; MetaNetX MNXR104348.